(lab-lplawcfs1)-(Lactobacillus_plantarum_WCFS1).seqplus (SystemsBioinformatics/metadraft): Tyrosine, Tryptophan, and Phenylalanine Metabolism
Organism: Lactiplantibacillus plantarum WCFS1
11 reactions and 35 genes.
The model file names no subsystems; reactions are grouped by the subsystem or pathway that their identifiers have in BiGG, VMH, KEGG or MetaCyc, so a group may be only a fragment of its pathway.

reaction | equation | compartment | EC | gene rule | PMID
shikimate kinase | ATP + Shikimate => ADP + H + Shikimate 5 phosphate | cytosol | 2.7.1.71 | lp_2033PROTEIN_ASSOCIATION: AroISUBSYSTEM: S_Amino_Acid_MetabolismPROTEIN_CLASS: 2.7.1.71 | -
3 phosphoshikimate 1 carboxyvinyltransferase | Phosphoenolpyruvate + Shikimate 5 phosphate <=> 5 O 1 Carboxyvinyl 3 phosphoshikimate + Phosphate | cytosol | 2.5.1.19 | lp_2035PROTEIN_ASSOCIATION: AroESUBSYSTEM: S_PROTEIN_CLASS: 2.5.1.19 | -
chorismate synthase | 5 O 1 Carboxyvinyl 3 phosphoshikimate => Chorismate + Phosphate | cytosol | 4.2.3.5 | lp_2037PROTEIN_ASSOCIATION: AroFSUBSYSTEM: S_PROTEIN_CLASS: 4.2.3.5 | -
chorismate mutase | Chorismate => Prephenate | cytosol | 5.4.99.5 | lp_1085PROTEIN_ASSOCIATION: AroA1SUBSYSTEM: S_Amino_Acid_MetabolismPROTEIN_CLASS: 5.4.99.5 | -
prephenate dehydrogenase | Prephenate + NAD+ => Nicotinamide adenine dinucleotide reduced + 3 4 Hydroxyphenyl pyruvate + CO2 | cytosol | 1.3.1.12 | lp_2034PROTEIN_ASSOCIATION: TyrASUBSYSTEM: S_PROTEIN_CLASS: 1.3.1.12 | -
tyrosine transaminase | 2 Oxoglutarate + L Tyrosine <=> L Glutamate + 3 4 Hydroxyphenyl pyruvate | cytosol | 2.6.1.1, 2.6.1.5, 2.6.1.57 | lp_2551PROTEIN_ASSOCIATION: HisCSUBSYSTEM: S_PROTEIN_CLASS: 2.6.1.5 | -
phenylalanine transaminase | 2 Oxoglutarate + L Phenylalanine <=> L Glutamate + Phenylpyruvate | cytosol | 2.6.1.1, 2.6.1.5, 2.6.1.57 | lp_2551PROTEIN_ASSOCIATION: HisCSUBSYSTEM: S_PROTEIN_CLASS: 2.6.1.58 | -
indole 3 glycerol phosphate synthase | H + 1 2 Carboxyphenylamino 1 deoxy D ribulose 5 phosphate => H2O + C 3 Indolyl glycerol 3 phosphate + CO2 | cytosol | 4.1.1.48 | lp_1655PROTEIN_ASSOCIATION: TrpCSUBSYSTEM: S_Amino_Acid_MetabolismPROTEIN_CLASS: 4.1.1.48 | -
tryptophan synthase indoleglycerol phosphate | L Serine + C 3 Indolyl glycerol 3 phosphate => Glyceraldehyde 3 phosphate + L Tryptophan + H2O | cytosol | 4.2.1.20 | (lp_1657 or lp_1658)PROTEIN_ASSOCIATION: TrpABSUBSYSTEM: S_PROTEIN_CLASS: 4.2.1.20 | -
anthranilate phosphoribosyltransferase | 5 Phospho alpha D ribose 1 diphosphate + Anthranilate => Diphosphate + N 5 Phospho D ribosyl anthranilate | cytosol | 2.4.2.18 | lp_1654PROTEIN_ASSOCIATION: TrpDSUBSYSTEM: S_Amino_Acid_MetabolismPROTEIN_CLASS: 2.4.2.18 | -
3 dehydroquinate synthase | 2 Dehydro 3 deoxy D arabino heptonate 7 phosphate => Phosphate + 3 Dehydroquinate | cytosol | 4.2.3.4 | lp_1086PROTEIN_ASSOCIATION: AroBSUBSYSTEM: S_Amino_Acid_MetabolismPROTEIN_CLASS: 4.2.3.4 | -